A KEGG organism pathway
Organism: Listeria monocytogenes J1-220 (serotype 4b) (Prokaryotes > Bacteria > Bacilli > Listeria)
Projected from a reference pathway through KEGG orthologs, so not all of it need apply to this organism.
Only part of this genome's gene assignments is listed here.

## Reactions
* D-Glucose 1-phosphate <=> D-Glucose 6-phosphate (R08639, EC 5.4.2.2). Catalysed by phosphoglucomutase: LM1816_14687.
* 1D-myo-Inositol 3-phosphate => myo-Inositol. 1D-myo-Inositol 3-phosphate + H2O <=> myo-Inositol + Orthophosphate (R01187, EC 3.1.3.25). Catalysed by myo-inositol-1(or 4)-monophosphatase: LM1816_12582.
* D-Glucose => D-Glucose 6-phosphate. ATP + D-Glucose <=> ADP + D-Glucose 6-phosphate (R00299, EC 2.7.1.2). Catalysed by glucokinase: LM1816_15372.

This pathway is Streptomycin biosynthesis - Listeria monocytogenes J1-220 (serotype 4b).
KEGG pathway lmoz00521
Class: Metabolism > Biosynthesis of other secondary metabolites

Streptomycin is an aminocyclitol-aminoglycoside antibiotic produced by Streptomyces griseus. Streptomycin consists of aminocyclitol (streptidine), 6-deoxyhexose (streptose), and N-methyl-L-glucosamine moieties, which are formed by independent biosynthetic pathways. All of the moieties are derived from D-glucose. The streptidine moiety is synthesized via myo-inositol, which is then oxidized at C-1 and transaminated to give scyllo-inosamine. After phosphorylation, the compound is transamidinated by arginine. The same procedure is repeated at the C-3 position. The streptose moiety is made from D-glucose via a dTDP-glucose pathway. The exact biosynthetic route for the N-methyl-L-glucosamine moiety is unknown, though the biosynthetic gene cluster have been proposed.
